# Benzoate degradation - Yersinia pseudotuberculosis PB1/+ (serotype 1B)
KEGG pathway ypb00362
Organism: Yersinia pseudotuberculosis PB1/+ (serotype 1B) (Prokaryotes > Bacteria > Enterobacteria > Yersinia)
Projected from a reference pathway through KEGG orthologs, so not all of it need apply to this organism.
Class: Metabolism > Xenobiotics biodegradation and metabolism

## Reactions
* Cyclohexane-1-carboxylate => trans-4-Hydroxycyclohexanecarboxylate. Cyclohexane-1-carboxylate + 2 Reduced ferredoxin + Oxygen + 2 H+ <=> trans-4-Hydroxycyclohexanecarboxylate + 2 Oxidized ferredoxin + H2O (R13327, EC 1.14.15.40). Catalysed by ferredoxin, 2Fe-2S: YPTS_2962.
* 2-Hydroxymuconate <=> gamma-Oxalocrotonate (R03966, EC 5.3.2.6). Catalysed by 4-oxalocrotonate tautomerase: YPTS_4044.
* 3-Oxoadipyl-CoA => Succinyl-CoA + Acetyl-CoA. Succinyl-CoA + Acetyl-CoA <=> CoA + 3-Oxoadipyl-CoA (R00829, EC 2.3.1.16). Catalysed by acetyl-CoA acyltransferase: YPTS_0282, YPTS_2734.
* 2-Carboxy-2,5-dihydro-5-oxofuran-2-acetate <=> 2-Oxo-2,3-dihydrofuran-5-acetate. 2-Carboxy-2,5-dihydro-5-oxofuran-2-acetate <=> 2-Oxo-2,3-dihydrofuran-5-acetate + CO2 (R03470, EC 4.1.1.44). Catalysed by 4-carboxymuconolactone decarboxylase: YPTS_2048, YPTS_3769.
* Parapyruvate => Pyruvate. Parapyruvate <=> 2 Pyruvate (R00008, EC 4.1.3.17). Catalysed by 4-hydroxy-4-methyl-2-oxoglutarate aldolase: YPTS_0082.
* 3-Hydroxypimeloyl-CoA => 3-Oxopimeloyl-CoA. 3-Hydroxypimeloyl-CoA + NAD+ <=> 3-Oxopimeloyl-CoA + NADH + H+ (R05305, EC 1.1.1.35). Catalysed by 3-hydroxyacyl-CoA dehydrogenase / enoyl-CoA hydratase / 3-hydroxybutyryl-CoA epimerase: YPTS_2733; 3-hydroxyacyl-CoA dehydrogenase / enoyl-CoA hydratase / 3-hydroxybutyryl-CoA epimerase / enoyl-CoA isomerase: YPTS_0283.
* 3-Oxopimeloyl-CoA => Glutaryl-CoA. 3-Oxopimeloyl-CoA + CoA <=> Glutaryl-CoA + Acetyl-CoA (R05586, EC 2.3.1.16). Catalysed by acetyl-CoA acyltransferase: YPTS_0282, YPTS_2734.
* Crotonoyl-CoA => (S)-3-Hydroxybutanoyl-CoA. (S)-3-Hydroxybutanoyl-CoA <=> Crotonoyl-CoA + H2O (R03026, EC 4.2.1.17). Catalysed by 3-hydroxyacyl-CoA dehydrogenase / enoyl-CoA hydratase / 3-hydroxybutyryl-CoA epimerase: YPTS_2733; 3-hydroxyacyl-CoA dehydrogenase / enoyl-CoA hydratase / 3-hydroxybutyryl-CoA epimerase / enoyl-CoA isomerase: YPTS_0283.
* Acetoacetyl-CoA => Acetyl-CoA. 2 Acetyl-CoA <=> CoA + Acetoacetyl-CoA (R00238, EC 2.3.1.16). Catalysed by acetyl-CoA acyltransferase: YPTS_0282, YPTS_2734.
* (1E)-4-Oxobut-1-ene-1,2,4-tricarboxylate => 4-Carboxy-4-hydroxy-2-oxoadipate. 4-Carboxy-4-hydroxy-2-oxoadipate <=> (1E)-4-Oxobut-1-ene-1,2,4-tricarboxylate + H2O (R04478, EC 4.2.1.83). Catalysed by 4-oxalomesaconate hydratase: YPTS_0083.
* 4-Carboxy-4-hydroxy-2-oxoadipate <=> Oxaloacetate + Pyruvate (R00350, EC 4.1.3.17). Catalysed by 4-hydroxy-4-methyl-2-oxoglutarate aldolase: YPTS_0082.
